Human papillomavirus infection - Canis lupus dingo (dingo)
KEGG pathway clud05165
Organism: Canis lupus dingo (dingo) (Eukaryotes > Animals > Mammals > Carnivora)
The steps and any description are KEGG's general ones. This genome's genes are matched to them by orthology.
Class: Human Diseases > Infectious disease: viral

Interactions and regulation (reference wiring, genes placed by orthology)
  Key: -> activation, -| inhibition, => induced expression, =| repressed expression, --- binding, -+- dissociation, ..> indirect effect, -/- lost interaction, ... state change.
  WNT1 group (WNT1, WNT2B, WNT2, WNT3, WNT3A, WNT4, WNT5A, WNT5B, WNT6, WNT7A, WNT7B, WNT8A, WNT8B, WNT9B, WNT9A, WNT10A, WNT10B, WNT11, WNT16) -> FZD7 group (FZD7, FZD1, FZD2, FZD3, FZD4, FZD5, FZD8, FZD6, FZD9, FZD10)
  FZD7 group -> DVL1/DVL2/DVL3
  DVL1/DVL2/DVL3 -| GSK3B
  the complex of GSK3B + AXIN1/AXIN2 + APC/APC2 -| CTNNB1
  the complex of PARD6G/PARD6A/PARD6B + PRKCI/PRKCZ + CDC42 group (CDC42, 112660852 [CDC42], 112672066 [CDC42], 112675684 [CDC42]) + PARD3 --- the complex of MAGI1 + PTEN
  UBE3A -| the complex of CRB3 + PATJ + PALS1; the complex of MAGI1 + PTEN; the complex of SCRIB + DLG1/DLG2/DLG3 + LLGL1/LLGL2
  TLR3 -> TICAM1
  TICAM1 -> TRAF3
  TRAF3 -> the complex of IKBKE + TBK1
  the complex of IKBKE + TBK1 -> IRF3
  IRF3 => IFNB1
  UBE3A -> CTNNB1
  CTNNB1 --- TERT
  TERT --- TCF7/TCF7L1/TCF7L2
  CREBBP/EP300 -> TP53
  TADA3 -> TP53
  VWF group (VWF, THBS1, THBS2, THBS3, THBS4, COMP, FN1, COL1A1, COL1A2, COL2A1, COL4A5, COL4A6, COL4A2, COL4A1, COL4A4, COL4A3, COL6A5, COL6A6, COL6A1, COL6A2, COL6A3, COL9A2, COL9A1, COL9A3, LAMA2, LAMA1, LAMA3, LAMA5, LAMA4, LAMB1, LAMB2, LAMB3, LAMB4, LAMC1, LAMC2, LAMC3, CHAD, RELN, SPP1, VTN, TNXB, TNR, TNN, TNC, IBSP, 112661094 [COL6A]) -> the complex of ITGA1 group (ITGA1, ITGA2, ITGA2B, ITGA3, ITGA4, ITGA5, ITGA6, ITGA7, ITGA8, ITGA9, ITGA10, ITGA11, ITGAV) + ITGB1 group (ITGB1, ITGB3, ITGB4, ITGB5, ITGB6, ITGB7, ITGB8) + PTK2
  TNF -> TNFRSF1A
  FASLG -> FAS
  FAS -> FADD
  FADD -> CASP8
  CASP8 -> CASP3
  TRADD -> FADD
  PTK2 -> PXN
  PTEN -| Phosphatidylinositol-3,4,5-trisphosphate
  Phosphatidylinositol-3,4,5-trisphosphate -> AKT2/AKT3/AKT1
  AKT2/AKT3/AKT1 -| the complex of TSC1 + TSC2; FOXO1
  AKT2/AKT3/AKT1 -| BAD; GSK3B (phosphorylation)
  AKT2/AKT3/AKT1 -> IKBKG/CHUK/IKBKB; MDM2 (phosphorylation)
  AKT2/AKT3/AKT1 -> VEGFA (indirect effect)
  the complex of TSC1 + TSC2 -| RHEB
  RHEB -> MTOR
  MTOR -> RPS6KB1/RPS6KB2 (phosphorylation)
  MTOR -| EIF4EBP1 (phosphorylation)
  IKBKG/CHUK/IKBKB -> NFKB1/RELA (indirect effect)
  GSK3B -| CCND1 (phosphorylation)
  FOXO1 => CDKN1B; CDKN1A
  CDKN1A -| the complex of CDK2 + CCNE1/CCNE2
  the complex of CDK2 + CCNE1/CCNE2 -> RB1/RBL1/RBL2
  RB1/RBL1/RBL2 -+- E2F1
  E2F1 => CCNA2/CCNA1; CCNE1/CCNE2
  CDKN1B -| the complex of CDK4/CDK6/112654545 [CDK4] + CCND1/CCND2/CCND3; the complex of CDK2 + CCNE1/CCNE2
  the complex of CDK4/CDK6/112654545 [CDK4] + CCND1/CCND2/CCND3 -> RB1/RBL1/RBL2
  MDM2 -| TP53
  UBE3A -| the complex of TSC1 + TSC2 (phosphorylation)
  PPP2CB group (PPP2CB, PPP2CA, PPP2R1A, PPP2R1B, PPP2R2C, PPP2R2B, PPP2R2A, PPP2R2D, PPP2R3B, PPP2R3C, PPP2R3A, PPP2R5D, PPP2R5A, PPP2R5E, PPP2R5C, PPP2R5B) -| AKT2/AKT3/AKT1
  UBE3A -| TP53
  TP53 => CDKN1B; CDKN1A
  PSMC1/112659172 [PSMC1] -> RB1/RBL1/RBL2
  PDGFRB -> PIK3CD group (PIK3CD, PIK3CB, PIK3CA, PIK3R3, PIK3R1, PIK3R2); GRB2
  PIK3CD group -> Phosphatidylinositol-3,4,5-trisphosphate
  GRB2 -> SOS2/SOS1
  SOS2/SOS1 -> HRAS/KRAS/NRAS
  HRAS/KRAS/NRAS -> RAF1
  RAF1 -> MAP2K1/MAP2K2 (phosphorylation)
  MAP2K1/MAP2K2 -> MAPK3/MAPK1/112669083 [ERK] (phosphorylation)
  EGF -> 112661500 [EGFR]
  112661500 [EGFR] -> GRB2
  112661500 [EGFR] => PTGS2
  112661500 [EGFR] -> PIK3CD group (indirect effect)
  PTGS2 -> Prostaglandin E2
  ATP6V1A group (ATP6V1A, ATP6V1B2, ATP6V1B1, ATP6V1C1, ATP6V1C2, ATP6V1D, ATP6V1E1, ATP6V1E2, ATP6V1F, ATP6V1G2, ATP6V1G3, ATP6V1G1, ATP6V1H, ATP6V0A4, ATP6V0A1, TCIRG1, ATP6V0A2, ATP6V0D1, ATP6V0D2, ATP6V0E1, ATP6V0E2, ATP6V0C, ATP6V0B, ATP6AP1, 112658326 [ATPeV1G], 112661471 [ATPeV1G], 112658021 [ATPeV0E]) -| 112661500 [EGFR]
  UBE3A -| NFX1
  NFX1 =| TERT
  the complex of HDAC2/HDAC1 + CHD4 -| IRF1
  IRF1 => IFNB1
  Prostaglandin E2 -> PTGER4
  PTGER4 -> GNAS/112674186 [GNAS]
  GNAS/112674186 [GNAS] -> 3',5'-Cyclic AMP (indirect effect)
  3',5'-Cyclic AMP -> PRKACB/PRKACA
  PRKACB/PRKACA -> CREB1 group (CREB1, CREB3L4, CREB3, CREB3L1, CREB3L3, CREB3L2, CREB5)
  PRKACB/PRKACA -| BAX (phosphorylation)
  CREB1 group => PTGER4
  IFNB1 group (IFNB1, 112650216 [IFNA], 112650218 [IFNA], 112650347 [IFNA], 112650391 [IFNA], 112650394 [IFNA], 112650424 [IFNA], 112650509 [IFNA], 112662614 [IFNA], 112662615 [IFNA], 112662616 [IFNA], 118350179 [IFNA], 118350181 [IFNA], 118350183 [IFNA], 118350222 [IFNA], 118350223 [IFNA], 118350228 [IFNA], 125756056 [IFNA], 125756057 [IFNA]) -> the complex of IFNAR1 + IFNAR2
  the complex of IFNAR1 + IFNAR2 -> STAT2
  the complex of IFNAR1 + IFNAR2 --- JAK1; TYK2
  STAT2 --- STAT1
  STAT1 --- STAT2
  IRF9 --- the complex of STAT1 + STAT2
  the complex of STAT1 + STAT2 => EIF2AK2; OASL/112676689 [OASL]; MX2/MX1; ISG15
  JAG1 -> NOTCH1 group (NOTCH1, NOTCH2, NOTCH3, NOTCH4)
  LFNG/MFNG/RFNG -| NOTCH1 group
  the complex of NFX1 + PSEN1 => NOTCH1 group (indirect effect)
  the complex of NOTCH1 group + RBPJ/RBPJL + MAML2/MAML1/MAML3 => HES1 group (HES1, HES2, HES7, HES6, HES3, HES4, HES5); HEYL/HEY2/HEY1

Genes
  WNT2B (112663902): protein Wnt-2b [K00182]
  WNT2 (112670801): protein Wnt-2 isoform X2 [K00182]
  WNT3 (112652965): proto-oncogene Wnt-3 [K00312]
  WNT3A (112665303): protein Wnt-3a [K00312]
  WNT4 (112660019): protein Wnt-4 isoform X1 [K00408]
  WNT5A (112665934): protein Wnt-5a isoform X1 [K00444]
  WNT5B (112668992): protein Wnt-5b [K00444]
  WNT6 (112656503): protein Wnt-6 [K00445]
  WNT7A (112660989): protein Wnt-7a isoform X1 [K00572]
  WNT7B (112666027): protein Wnt-7b isoform X5 [K00572]
  WNT8A (112650067): protein Wnt-8a isoform X1 [K00714]
  WNT8B (112672198): protein Wnt-8b [K00714]
  PKM (112675646): pyruvate kinase PKM isoform X2 [K00873; EC 2.7.1.40]
  PIK3CD (112646871): phosphatidylinositol 4,5-bisphosphate 3-kinase catalytic subunit delta isoform isoform X5 [K00922; EC 2.7.1.153]
  PIK3CB (112661215): phosphatidylinositol 4,5-bisphosphate 3-kinase catalytic subunit beta isoform [K00922; EC 2.7.1.153]
  PIK3CA (112662621): phosphatidylinositol 4,5-bisphosphate 3-kinase catalytic subunit alpha isoform [K00922; EC 2.7.1.153]
  WNT9B (112652984): protein Wnt-9b [K01064]
  WNT9A (112665302): protein Wnt-9a [K01064]
  PTEN (112656209): phosphatidylinositol 3,4,5-trisphosphate 3-phosphatase and dual-specificity protein phosphatase PTEN isoform X3 [K01110; EC 3.1.3.16, 3.1.3.48, 3.1.3.67]
  WNT10A (112656502): protein Wnt-10a [K01357]
  WNT10B (112678278): protein Wnt-10b isoform X2 [K01357]
  WNT11 (112642157): protein Wnt-11 [K01384]
  WNT16 (112678075): protein Wnt-16 [K01558]
  APC (112653650): adenomatous polyposis coli protein isoform X1 [K02085]
  APC2 (112666189): adenomatous polyposis coli protein 2 isoform X3 [K02085]
  112654545: LOW QUALITY PROTEIN: cyclin-dependent kinase 4-like [K02089; EC 2.7.11.22]
  CDK4 (112677962): cyclin-dependent kinase 4 [K02089; EC 2.7.11.22]
  CDK6 (112674930): cyclin-dependent kinase 6 isoform X1 [K02091; EC 2.7.11.22]
  CTNNB1 (112668716): catenin beta-1 isoform X1 [K02105]
  ATP6V1H (112678446): V-type H+-transporting ATPase subunit H [K02144]
  ATP6V1A (112678198): V-type proton ATPase catalytic subunit A [K02145; EC 7.1.2.2]
  ATP6V0D1 (112646492): V-type H+-transporting ATPase subunit d [K02146]
  ATP6V0D2 (112650782): V-type H+-transporting ATPase subunit d [K02146]
  ATP6V1B2 (112669793): V-type H+-transporting ATPase subunit B [K02147]
  ATP6V1B1 (112674536): V-type H+-transporting ATPase subunit B [K02147]
  ATP6V1C1 (112662044): V-type H+-transporting ATPase subunit C [K02148]
  ATP6V1C2 (112664835): V-type H+-transporting ATPase subunit C [K02148]
  ATP6V1D (112658052): V-type H+-transporting ATPase subunit D [K02149]
  ATP6V1E1 (112668961): V-type H+-transporting ATPase subunit E [K02150]
  ATP6V1E2 (112671616): V-type H+-transporting ATPase subunit E [K02150]
  ATP6V1F (112675066): V-type H+-transporting ATPase subunit F [K02151]
  ATP6V1G2 (112641289): V-type H+-transporting ATPase subunit G [K02152]
  ATP6V1G3 (112648335): V-type H+-transporting ATPase subunit G [K02152]
  ATP6V1G1 (112649838): V-type H+-transporting ATPase subunit G [K02152]
  112658326: V-type H+-transporting ATPase subunit G [K02152]
  112661471: V-type H+-transporting ATPase subunit G [K02152]
  ATP6V0E1 (112651424): V-type H+-transporting ATPase subunit e [K02153]
  112658021: V-type H+-transporting ATPase subunit e [K02153]
  ATP6V0E2 (112664136): V-type H+-transporting ATPase subunit e [K02153]
  ATP6V0A4 (112650997): V-type H+-transporting ATPase subunit a [K02154]
  ATP6V0A1 (112655591): V-type H+-transporting ATPase subunit a [K02154]
  TCIRG1 (112659474): V-type H+-transporting ATPase subunit a [K02154]
  ATP6V0A2 (112676452): V-type H+-transporting ATPase subunit a [K02154]
  ATP6V0C (112640523): V-type H+-transporting ATPase 16kDa proteolipid subunit [K02155]
  AXIN1 (112640639): axin-1 isoform X2 [K02157]
  BAD (112659359): bcl2-associated agonist of cell death [K02158]
  BAX (112645177): apoptosis regulator BAX [K02159]
  CASP3 (112675231): caspase-3 isoform X1 [K02187; EC 3.4.22.56]
  CDK2 (112678040): cyclin-dependent kinase 2 isoform X1 [K02206; EC 2.7.11.22]
  FZD2 (112655297): frizzled-2 [K02235]
  FZD3 (112669675): frizzled-3 isoform X1 [K02329]
  DVL1 (112647012): segment polarity protein dishevelled homolog DVL-1 isoform X1 [K02353]
  DVL2 (112647486): segment polarity protein dishevelled homolog DVL-2 isoform X1 [K02353]
  DVL3 (112662657): segment polarity protein dishevelled homolog DVL-3 isoform X2 [K02353]
  FZD4 (112642049): frizzled-4 [K02354]
  FADD (112663192): FAS-associated death domain protein isoform X1 [K02373]
  FZD5 (112656460): frizzled-5 [K02375]
  FZD8 (112678994): frizzled-8 [K02375]
  FZD6 (112662097): frizzled-6 isoform X1 [K02376]
  FZD7 (112656639): frizzled-7 [K02432]
  FZD1 (112674955): frizzled-1 [K02432]
  NFKB1 (112644595): nuclear factor NF-kappa-B p105 subunit isoform X3 [K02580]
  NOTCH1 (112677443): Notch 1 [K02599]
  TCF7 (112650538): transcription factor 7 isoform X3 [K02620]
  PIK3R3 (112642563): phosphatidylinositol 3-kinase regulatory subunit gamma isoform X1 [K02649]
  PIK3R1 (112660199): phosphatidylinositol 3-kinase regulatory subunit alpha isoform X1 [K02649]
  PIK3R2 (112666735): phosphatidylinositol 3-kinase regulatory subunit beta [K02649]
  HRAS (112663536): GTPase HRas isoform X1 [K02833]
  FZD9 (112646159): frizzled-9 [K02842]
  FZD10 (112676414): frizzled-10 [K02842]
  PSMC1 (112656874): 26S proteasome regulatory subunit 4 [K03062]
  112659172: 26S proteasome regulatory subunit 4-like [K03062]
  GSK3B (112677588): glycogen synthase kinase-3 beta isoform X3 [K03083; EC 2.7.11.26]
  SOS2 (112657995): son of sevenless homolog 2 isoform X1 [K03099]
  SOS1 (112664493): son of sevenless homolog 1 isoform X1 [K03099]
  TBPL1 (112644152): TATA box-binding protein-like 1 [K03120]
  TBP (112658264): TATA-box-binding protein isoform X1 [K03120]
  TNF (112641287): tumor necrosis factor [K03156]
  TNFRSF1A (112669080): tumor necrosis factor receptor superfamily member 1A isoform X2 [K03158]
  TRADD (112646480): tumor necrosis factor receptor type 1-associated DEATH domain protein isoform X1 [K03171]
  TRAF3 (112656934): TNF receptor-associated factor 3 isoform X1 [K03174]
  WNT1 (112678279): proto-oncogene Wnt-1 isoform X1 [K03209]
  PPP2R1A (112643382): serine/threonine-protein phosphatase 2A 65 kDa regulatory subunit A alpha isoform isoform X1 [K03456]
  PPP2R1B (112671356): serine/threonine-protein phosphatase 2A 65 kDa regulatory subunit A beta isoform isoform X1 [K03456]
  ATP6V0B (112642626): V-type H+-transporting ATPase 21kDa proteolipid subunit [K03661]
  ATP6AP1 (112668360): V-type H+-transporting ATPase S1 subunit [K03662]
  VWF (112669074): LOW QUALITY PROTEIN: von Willebrand factor [K03900]
  PARD3 (112679010): partitioning defective protein 3 [K04237]
  PTGER4 (112652717): prostaglandin E receptor 4 [K04261]
  PRKACB (112640987): cAMP-dependent protein kinase catalytic subunit beta isoform X1 [K04345; EC 2.7.11.11]
  PRKACA (112666620): cAMP-dependent protein kinase catalytic subunit alpha isoform X1 [K04345; EC 2.7.11.11]
  PPP2R2C (112653371): protein phosphatase 2, regulatory subunit B, gamma isoform X3 [K04354]
  PPP2R2B (112660214): serine/threonine-protein phosphatase 2A 55 kDa regulatory subunit B beta isoform isoform X1 [K04354]
  PPP2R2A (112669708): serine/threonine-protein phosphatase 2A 55 kDa regulatory subunit B alpha isoform isoform X1 [K04354]
  PPP2R2D (112672520): serine/threonine-protein phosphatase 2A 55 kDa regulatory subunit B delta isoform isoform X1 [K04354]
  EGF (112671646): pro-epidermal growth factor isoform X1 [K04357]
  112661500: epidermal growth factor receptor isoform X1 [K04361; EC 2.7.10.1]
  GRB2 (112672798): growth factor receptor-bound protein 2 [K04364]
  RAF1 (112661394): RAF proto-oncogene serine/threonine-protein kinase isoform X1 [K04366; EC 2.7.11.1]
  MAP2K1 (112675721): dual specificity mitogen-activated protein kinase kinase 1 [K04368; EC 2.7.12.2]
  MAP2K2 (112666294): dual specificity mitogen-activated protein kinase kinase 2 isoform X1 [K04369; EC 2.7.12.2]
  MAPK3 (112640050): mitogen-activated protein kinase 3 isoform X1 [K04371; EC 2.7.11.24]
  112669083: mitogen-activated protein kinase 3-like [K04371; EC 2.7.11.24]
  MAPK1 (112677029): mitogen-activated protein kinase 1 [K04371; EC 2.7.11.24]
  PPP2CB (112643039): serine/threonine-protein phosphatase 2A catalytic subunit beta isoform [K04382; EC 3.1.3.16]
  PPP2CA (112649885): serine/threonine-protein phosphatase 2A catalytic subunit alpha isoform [K04382; EC 3.1.3.16]
  AXIN2 (112652925): axin-2 isoform X1 [K04385]
  FASLG (112648603): tumor necrosis factor ligand superfamily member 6 [K04389]
  FAS (112656223): tumor necrosis factor receptor superfamily member 6 isoform X2 [K04390]
  CDC42 (112659940): cell division control protein 42 homolog isoform X1 [K04393]
  112660852: cell division control protein 42 homolog [K04393]
  112672066: cell division control protein 42 homolog [K04393]
  112675684: cell division control protein 42 homolog [K04393]
  CASP8 (112656364): caspase-8 isoform X1 [K04398; EC 3.4.22.61]
  TP53 (112647438): cellular tumor antigen p53 [K04451]
  AKT2 (112645463): RAC-beta serine/threonine-protein kinase isoform X1 [K04456; EC 2.7.11.1]
  AKT3 (112648737): RAC-gamma serine/threonine-protein kinase isoform X1 [K04456; EC 2.7.11.1]
  AKT1 (112658031): RAC-alpha serine/threonine-protein kinase [K04456; EC 2.7.11.1]
  CHUK (112672189): inhibitor of nuclear factor kappa-B kinase subunit alpha isoform X1 [K04467; EC 2.7.11.10]
  TCF7L1 (112664304): transcription factor 7-like 1 [K04490]
  TCF7L2 (112672346): transcription factor 7-like 2 isoform X1 [K04491]
  CREBBP (112640446): CREB-binding protein isoform X2 [K04498; EC 2.3.1.48]
  EP300 (112667202): histone acetyltransferase p300 isoform X1 [K04498; EC 2.3.1.48]
  CCND1 (112663184): G1/S-specific cyclin-D1 [K04503]
  PSEN1 (112658022): presenilin-1 isoform X1 [K04505; EC 3.4.23.-]
  GNAS (112674185): guanine nucleotide-binding protein G(s) subunit alpha isoforms XLas isoform X1 [K04632]
  112674186: neuroendocrine secretory protein 55 [K04632]
  THBS2 (112644448): thrombospondin-2 [K04659]
  THBS3 (112648934): thrombospondin-3 isoform X1 [K04659]
  THBS4 (112653497): thrombospondin-4 [K04659]
  COMP (112666762): thrombospondin 2/3/4/5 [K04659]
  RBL1 (112673913): retinoblastoma-like protein 1 isoform X1 [K04681]
  RPS6KB1 (112655510): ribosomal protein S6 kinase beta-1 isoform X1 [K04688; EC 2.7.11.1]
  RPS6KB2 (112659290): ribosomal protein S6 kinase beta-2 isoform X1 [K04688; EC 2.7.11.1]
  IRF9 (112657153): LOW QUALITY PROTEIN: interferon regulatory factor 9 [K04693]
  ATM (112671393): serine-protein kinase ATM isoform X1 [K04728; EC 2.7.11.1]
  RELA (112659193): transcription factor p65 isoform X1 [K04735]
  PDGFRB (112651939): platelet-derived growth factor receptor beta isoform X1 [K05089; EC 2.7.10.1]
  IFNAR1 (112661621): interferon alpha/beta receptor 1 isoform X1 [K05130]
  IFNAR2 (112661687): interferon alpha/beta receptor 2 isoform X1 [K05131]
  TLR3 (112675199): toll-like receptor 3 [K05401]
  TBK1 (112677914): serine/threonine-protein kinase TBK1 isoform X2 [K05410; EC 2.7.11.10]
  IRF3 (112645138): interferon regulatory factor 3 isoform X1 [K05411]
  112650216: interferon alpha [K05414]
  112650218: interferon alpha [K05414]
  112650347: interferon alpha [K05414]
  112650391: interferon alpha [K05414]
  112650394: interferon alpha [K05414]
  112650424: interferon alpha [K05414]
  112650509: interferon alpha [K05414]
  112662614: interferon alpha [K05414]
  112662615: interferon alpha [K05414]
  112662616: interferon alpha [K05414]
  118350179: interferon alpha [K05414]
  118350181: interferon alpha [K05414]
  118350183: interferon alpha [K05414]
  118350222: interferon alpha [K05414]
  118350223: interferon alpha [K05414]
  118350228: interferon alpha [K05414]
  125756056: interferon alpha [K05414]
  125756057: interferon alpha [K05414]
  IFNB1 (112650215): interferon beta [K05415]
  VEGFA (112641644): vascular endothelial growth factor A [K05448]
  MAGI1 (112666031): membrane-associated guanylate kinase, WW and PDZ domain-containing protein 1 isoform X1 [K05631]
  LAMC1 (112648478): laminin subunit gamma-1 [K05635]
  LAMB1 (112661476): laminin subunit beta-1 isoform X2 [K05636]
  LAMA2 (112644554): laminin subunit alpha-2 isoform X1 [K05637]
  LAMA1 (112648045): laminin subunit alpha-1 [K05637]
  FN1 (112656719): fibronectin isoform X1 [K05717]
  ITGB1 (112679018): integrin beta-1 isoform X2 [K05719]
  PTK2 (112662017): focal adhesion kinase 1 isoform X1 [K05725; EC 2.7.10.2]
  PXN (112676659): paxillin isoform X5 [K05760]
  TICAM1 (112666319): TIR domain-containing adapter molecule 1 [K05842]
  CREB1 (112656471): cyclic AMP-responsive element-binding protein 1 isoform X1 [K05870]
  LFNG (112640204): beta-1,3-N-acetylglucosaminyltransferase lunatic fringe [K05948; EC 2.4.1.222]
  MFNG (112668421): beta-1,3-N-acetylglucosaminyltransferase manic fringe [K05948; EC 2.4.1.222]
  RFNG (112672966): beta-1,3-N-acetylglucosaminyltransferase radical fringe isoform X4 [K05948; EC 2.4.1.222]
  JAG1 (112673588): jagged-1 [K06052]
  RBPJ (112653908): recombining binding protein suppressor of hairless isoform X1 [K06053]
  RBPJL (112674015): recombining binding protein suppressor of hairless-like protein [K06053]
  HES1 (112678687): transcription factor HES-1 [K06054]
  HES5 (112646973): LOW QUALITY PROTEIN: transcription factor HES-5 [K06055]
  MAML2 (112641969): mastermind [K06061]
  MAML1 (112659713): mastermind [K06061]
  MAML3 (112669299): mastermind [K06061]
  HDAC2 (112658381): histone deacetylase 2 isoform X1 [K06067; EC 3.5.1.98]
  HDAC1 (112659842): histone deacetylase 1 isoform X2 [K06067; EC 3.5.1.98]
  PRKCI (112645948): protein kinase C iota type isoform X1 [K06069; EC 2.7.11.13]
  CRB3 (112666380): crumbs 3 [K06090]
  PALS1 (112658048): MAGUK p55 subfamily member 5 [K06091]
  PATJ (112647132): InaD-like protein [K06092]
  PARD6G (112643912): partitioning defective 6 homolog gamma [K06093]
  PARD6A (112646499): partitioning defective 6 homolog alpha isoform X1 [K06093]
  PARD6B (112674116): partitioning defective 6 homolog beta [K06093]
  LLGL1 (112647260): lethal(2) giant larvae protein [K06094]
  LLGL2 (112672804): lethal(2) giant larvae protein [K06094]
  COL1A1 (112655086): collagen alpha-1(I) chain isoform X1 [K06236]
  COL1A2 (112674906): collagen alpha-2(I) chain [K06236]
  COL4A5 (112649263): collagen alpha-5(IV) chain isoform X2 [K06237]
  COL4A6 (112649264): collagen alpha-6(IV) chain isoform X1 [K06237]
  COL4A2 (112656116): collagen alpha-2(IV) chain isoform X1 [K06237]
  COL4A1 (112656117): collagen alpha-1(IV) chain isoform X1 [K06237]
  COL4A4 (112669820): LOW QUALITY PROTEIN: collagen alpha-4(IV) chain [K06237]
  COL4A3 (112669822): LOW QUALITY PROTEIN: collagen alpha-3(IV) chain [K06237]
  COL6A5 (112661076): LOW QUALITY PROTEIN: collagen alpha-5(VI) chain [K06238]
  112661094: collagen type VI alpha [K06238]
  COL6A6 (112661147): collagen alpha-6(VI) chain [K06238]
  COL6A1 (112669237): collagen alpha-1(VI) chain [K06238]
  COL6A2 (112669238): collagen alpha-2(VI) chain isoform X1 [K06238]
  COL6A3 (112669965): collagen alpha-3(VI) chain isoform X1 [K06238]
  LAMA3 (112647953): laminin subunit alpha-3 isoform X1 [K06240]
  LAMA5 (112674230): LOW QUALITY PROTEIN: laminin subunit alpha-5 [K06240]
  LAMA4 (112658627): laminin subunit alpha-4 isoform X1 [K06241]
  LAMB2 (112665771): laminin subunit beta-2 isoform X1 [K06243]
  LAMB3 (112648343): laminin subunit beta-3 [K06244]
  LAMB4 (112661363): LOW QUALITY PROTEIN: laminin subunit beta-4 [K06245]
  LAMC2 (112648481): laminin subunit gamma-2 [K06246]
  LAMC3 (112677344): laminin subunit gamma-3 isoform X2 [K06247]
  CHAD (112655130): chondroadherin [K06248]
  RELN (112661278): reelin [K06249; EC 3.4.21.-]
  SPP1 (112645608): osteopontin isoform X1 [K06250]
  VTN (112677673): vitronectin [K06251]
  TNXB (112641331): tenascin-X isoform X1 [K06252]
  TNR (112648572): LOW QUALITY PROTEIN: tenascin-R [K06252]
  TNN (112648576): tenascin-N isoform X1 [K06252]
  TNC (112649762): tenascin isoform X1 [K06252]
  IBSP (112645619): integrin binding sialoprotein [K06253]
  ITGA2B (112655470): integrin alpha-IIb isoform X1 [K06476]
  ITGA1 (112651694): integrin alpha-1 [K06480]
  ITGA2 (112651978): integrin alpha-2 [K06481]
  ITGA3 (112655049): integrin alpha-3 [K06482]
  ITGA4 (112668203): integrin alpha-4 isoform X1 [K06483]
  ITGA5 (112667148): integrin alpha-5 isoform X1 [K06484]
  ITGA6 (112668097): integrin alpha-6 isoform X1 [K06485]
  ITGAV (112668239): integrin alpha-V isoform X1 [K06487]
  ITGB3 (112652894): integrin beta-3 isoform X1 [K06493]
  ITGB4 (112672808): integrin beta-4 isoform X5 [K06525]
  ITGA7 (112678053): integrin alpha-7 isoform X1 [K06583]
  ITGA8 (112658818): integrin alpha-8 [K06584]
  ITGA9 (112668768): integrin alpha-9 isoform X1 [K06585]
  ITGA10 (112664057): integrin alpha-10 isoform X1 [K06586]
  ITGA11 (112675693): integrin alpha-11 isoform X1 [K06587]
  ITGB5 (112676939): integrin beta-5 [K06588]
  ITGB6 (112674692): integrin beta-6 isoform X1 [K06589]
  ITGB7 (112667269): integrin beta-7 isoform X1 [K06590]
  ITGB8 (112670545): integrin beta-8 isoform X1 [K06591]
  RB1 (112678896): retinoblastoma-associated protein isoform X2 [K06618]
  CDKN1B (112665406): cyclin-dependent kinase inhibitor 1B [K06624]
  CDKN1A (112641497): cyclin-dependent kinase inhibitor 1 [K06625]
  CCNE1 (112645606): G1/S-specific cyclin-E1 [K06626]
  CCNE2 (112650816): G1/S-specific cyclin-E2 isoform X1 [K06626]
  CCNA2 (112642738): cyclin-A2 [K06627]
  CCNA1 (112669397): cyclin-A1 isoform X1 [K06627]
  ATR (112660963): serine/threonine-protein kinase ATR isoform X1 [K06640; EC 2.7.11.1]
  MDM2 (112677878): E3 ubiquitin-protein ligase Mdm2 isoform X1 [K06643; EC 2.3.2.27]
  112663348: patr class I histocompatibility antigen, A-2 alpha chain-like isoform X1 [K06751]
  FOXO1 (112669362): forkhead box protein O1 [K07201]
  MTOR (112678102): serine/threonine-protein kinase mTOR [K07203; EC 2.7.11.1]
  EIF4EBP1 (112648317): eukaryotic translation initiation factor 4E-binding protein 1 [K07205]
  TSC1 (112677368): hamartin isoform X1 [K07206]
  TSC2 (112640546): tuberin isoform X1 [K07207]
  RHEB (112663472): GTP-binding protein Rheb isoform X1 [K07208]
  IKBKB (112656000): inhibitor of nuclear factor kappa-B kinase subunit beta isoform X2 [K07209; EC 2.7.11.10]
  IKBKG (112668352): NF-kappa-B essential modulator isoform X6 [K07210]
  IKBKE (112643194): inhibitor of nuclear factor kappa-B kinase subunit epsilon isoform X3 [K07211; EC 2.7.11.10]
  KRAS (112665533): GTPase KRas isoform X1 [K07827]
  NRAS (112664166): GTPase NRas [K07828]
  COL9A2 (112642312): collagen alpha-2(IX) chain [K08131]
  COL9A1 (112658392): collagen alpha-1(IX) chain [K08131]
  COL9A3 (112674244): collagen alpha-3(IX) chain [K08131]
  CSNK1A1 (112651839): casein kinase I isoform X3 [K08957; EC 2.7.11.1]
  CREB5 (112670641): cyclic AMP-responsive element-binding protein 5 isoform X1 [K09047]
  CREB3L4 (112647736): cyclic AMP-responsive element-binding protein 3-like protein 4 [K09048]
  CREB3 (112650165): cyclic AMP-responsive element-binding protein 3 isoform X1 [K09048]
  CREB3L1 (112663293): cyclic AMP-responsive element-binding protein 3-like protein 1 isoform X1 [K09048]
  CREB3L3 (112666968): cyclic AMP-responsive element-binding protein 3-like protein 3 [K09048]
  CREB3L2 (112670436): cyclic AMP-responsive element-binding protein 3-like protein 2 [K09048]
  HES2 (112646926): transcription factor HES-2 [K09087]
  HES7 (112647411): transcription factor HES-7 isoform X1 [K09087]
  HES6 (112669990): transcription cofactor HES-6 isoform X1 [K09087]
  HES3 (112646933): transcription factor HES-3 [K09088]
  HES4 (112647031): transcription factor HES-4 [K09089]
  HEYL (112642330): hairy/enhancer-of-split related with YRPW motif-like protein [K09091]
  HEY2 (112644529): hairy/enhancer-of-split related with YRPW motif protein 2 isoform X1 [K09091]
  HEY1 (112678647): hairy/enhancer-of-split related with YRPW motif protein 1 [K09091]
  IRF1 (112650469): interferon regulatory factor 1 [K09444]
  CCND2 (112669048): G1/S-specific cyclin-D2 [K10151]
  CCND3 (112641579): G1/S-specific cyclin-D3 isoform X2 [K10152]
  112655383: tubulin gamma-1 chain [K10389]
  112655499: tubulin gamma-2 chain isoform X1 [K10389]
  UBE3A (112653724): ubiquitin-protein ligase E3A isoform X1 [K10587; EC 2.3.2.26]
  UBR4 (112659751): E3 ubiquitin-protein ligase UBR4 isoform X1 [K10691; EC 2.3.2.27]
  TERT (112662671): telomerase reverse transcriptase [K11126; EC 2.7.7.49]
  JAK1 (112647170): tyrosine-protein kinase JAK1 [K11217; EC 2.7.10.2]
  TYK2 (112666499): non-receptor tyrosine-protein kinase TYK2 isoform X1 [K11219; EC 2.7.10.2]
  STAT1 (112656324): signal transducer and activator of transcription 1-alpha/beta [K11220]
  STAT2 (112678012): signal transducer and activator of transcription 2 isoform X1 [K11221]
  TADA3 (112662098): transcriptional adapter 3 [K11315]
  PPP2R3B (112651920): serine/threonine-protein phosphatase 2A regulatory subunit B'' subunit beta isoform X1 [K11583]
  PPP2R3C (112657125): serine/threonine-protein phosphatase 2A regulatory subunit B'' subunit gamma isoform X1 [K11583]
  PPP2R3A (112661059): serine/threonine-protein phosphatase 2A regulatory subunit B'' subunit alpha isoform X1 [K11583]
  PPP2R5D (112641606): serine/threonine-protein phosphatase 2A 56 kDa regulatory subunit delta isoform [K11584]
  PPP2R5A (112648383): serine/threonine-protein phosphatase 2A 56 kDa regulatory subunit alpha isoform [K11584]
  PPP2R5E (112657077): serine/threonine-protein phosphatase 2A 56 kDa regulatory subunit epsilon isoform isoform X1 [K11584]
  PPP2R5C (112657523): serine/threonine-protein phosphatase 2A 56 kDa regulatory subunit gamma isoform isoform X1 [K11584]
  PPP2R5B (112659327): serine/threonine-protein phosphatase 2A 56 kDa regulatory subunit beta isoform [K11584]
  CHD4 (112675330): chromodomain-helicase-DNA-binding protein 4 isoform X2 [K11643; EC 5.6.2.-]
  PTGS2 (112648518): prostaglandin G/H synthase 2 [K11987; EC 1.14.99.1]
  DLG2 (112642075): discs large protein 2 [K12075]
  DLG1 (112676377): disks large homolog 1 isoform X1 [K12076]
  ISG15 (112647030): ubiquitin-like protein ISG15 [K12159]
  NFX1 (112649701): transcriptional repressor NF-X1 isoform X1 [K12236]
  NHERF1 (112672769): sodium/hydrogen exchange regulatory cofactor NHE-RF1 [K13365]
  BCAP31 (112668389): B-cell receptor-associated protein 31 [K14009]
  BAK1 (112641425): bcl-2 homologous antagonist/killer isoform X1 [K14021]
  112676689: 2'-5'-oligoadenylate synthase-like protein [K14608]
  OASL (112676691): 2'-5'-oligoadenylate synthase-like protein [K14608]
  MX2 (112669153): interferon-induced GTP-binding protein Mx2 isoform X1 [K14754]
  MX1 (112669154): interferon-induced GTP-binding protein Mx1 [K14754]
  SCRIB (112662148): protein scribble [K16175]
  EIF2AK2 (112664523): interferon-induced, double-stranded RNA-activated protein kinase isoform X1 [K16195; EC 2.7.11.1]
  RBL2 (112660467): retinoblastoma-like protein 2 isoform X1 [K16332]
  THBS1 (112676140): thrombospondin-1 [K16857]
  E2F1 (112673817): transcription factor E2F1 isoform X2 [K17454]
  PRKCZ (112646980): protein kinase C zeta type isoform X1 [K18952; EC 2.7.11.13]
  COL2A1 (112678247): collagen alpha-1(II) chain isoform X1 [K19719]
  NOTCH2 (112664097): Notch 2 [K20994]
  NOTCH3 (112666656): Notch 3 [K20995]
  NOTCH4 (112641357): Notch 4 [K20996]
  DLG3 (112671806): discs large protein 3 [K21098]
